Lactobacillus salivarius strain LMG 14477 (Tjmoutinho/Lactobacillus): Propanoate metabolism
Organism: Ligilactobacillus salivarius
8 reactions and 11 genes.
The model file names no subsystems; reactions are grouped by the subsystem or pathway that their identifiers have in BiGG, VMH, KEGG or MetaCyc, so a group may be only a fragment of its pathway.

reaction | equation | compartment | EC | gene rule | PMID
rxn00678_c: (S)-2-Methyl-3-oxopropanoyl-CoA:pyruvate carboxyltransferase | Pyruvate + D-methylmalonyl-CoA <=> Oxaloacetate + Propionyl-CoA | cytosol | 2.1.3.1 | 1624__SBML_DOTESBML_DOT__peg_._254 | -
rxn00258_c: Malonyl-CoA:pyruvate carboxytransferase | Pyruvate + Malonyl-CoA <=> Acetyl-CoA + Oxaloacetate | cytosol | 2.1.3.1 | 1624__SBML_DOTESBML_DOT__peg_._254 | -
rxn04794_c: propanoyl-CoA:formate C-propanoyltransferase | CoA + 2-Oxobutyrate <=> Formate + Propionyl-CoA | cytosol | 2.3.1.-, 2.3.1.54 | 1624__SBML_DOTESBML_DOT__peg_._2151 | -
rxn00670_c: propanoyl-CoA:phosphate propanoyltransferase | Phosphate + Propionyl-CoA <=> CoA + Propionyl phosphate | cytosol | 2.3.1.-, 2.3.1.222, 2.3.1.8 | 1624__SBML_DOTESBML_DOT__peg_._1350 | -
rxn00985_c: ATP:propanoate phosphotransferase | ATP + Propionate <=> ADP + Propionyl phosphate | cytosol | 2.7.2.1, 2.7.2.15 | 1624__SBML_DOTESBML_DOT__peg_._1312 or 1624__SBML_DOTESBML_DOT__peg_._1504 or 1624__SBML_DOTESBML_DOT__peg_._1597 | -
rxn00532_c: 3-oxopropanoate:NADP+ oxidoreductase (CoA-malonylating) | NADP + CoA + 3-Oxopropanoate <=> NADPH + H+ + Malonyl-CoA | cytosol | 1.2.1.-, 1.2.1.18, 1.2.1.75 | 1624__SBML_DOTESBML_DOT__peg_._338 | -
rxn01995_c: (S)-Methylmalonyl-CoA hydrolase | H2O + D-methylmalonyl-CoA <=> CoA + H+ + Methylmalonate | cytosol | 3.1.2.17 | 1624__SBML_DOTESBML_DOT__peg_._1952 | -
rxn00741_c: 2-Hydroxybutyrate:NAD+ oxidoreductase | NAD + 2-Hydroxybutyrate <=> NADH + H+ + 2-Oxobutyrate | cytosol | 1.1.1.27 | 1624__SBML_DOTESBML_DOT__peg_._1588 or 1624__SBML_DOTESBML_DOT__peg_._1838 or 1624__SBML_DOTESBML_DOT__peg_._776 | -

Genes: 1624__SBML_DOTESBML_DOT__peg_._254, 1624__SBML_DOTESBML_DOT__peg_._2151, 1624__SBML_DOTESBML_DOT__peg_._338, 1624__SBML_DOTESBML_DOT__peg_._1350, 1624__SBML_DOTESBML_DOT__peg_._1312, 1624__SBML_DOTESBML_DOT__peg_._1504, 1624__SBML_DOTESBML_DOT__peg_._1597, 1624__SBML_DOTESBML_DOT__peg_._1952, 1624__SBML_DOTESBML_DOT__peg_._1588, 1624__SBML_DOTESBML_DOT__peg_._1838, 1624__SBML_DOTESBML_DOT__peg_._776